A KEGG organism pathway
Organism: Shewanella putrefaciens 200 (Prokaryotes > Bacteria > other Gammaproteobacteria > Shewanella)
Genes are placed on KEGG's reference pathway by orthology. The organism may not use every step.

Reaction sequence 1 (genes listed for only part of it)
(1) L-Glutamate => 4-Aminobutanoate. Reaction R00261. No gene is listed for this step.
(2) 4-Aminobutanoate <=> Succinate semialdehyde. 4-Aminobutanoate + 2-Oxoglutarate <=> Succinate semialdehyde + L-Glutamate (R01648, EC 2.6.1.19). Catalysed by 4-aminobutyrate aminotransferase / (S)-3-amino-2-methylpropionate transaminase / 5-aminovalerate transaminase: Sput200_1105.
(3) Succinate semialdehyde => Succinate. Succinate semialdehyde + NAD+ + H2O <=> Succinate + NADH + H+ (R00713, EC 1.2.1.16). Catalysed by succinate-semialdehyde dehydrogenase / glutarate-semialdehyde dehydrogenase: Sput200_3052, Sput200_1104, Sput200_3827. Alternatively: Succinate semialdehyde + NADP+ + H2O <=> Succinate + NADPH + H+ (R00714, EC 1.2.1.16, 1.2.1.79). Catalysed by succinate-semialdehyde dehydrogenase / glutarate-semialdehyde dehydrogenase: Sput200_3052, Sput200_1104, Sput200_3827.

Further reactions
L-Glutamate <=> Ammonia + 2-Oxoglutarate. L-Glutamate + NAD+ + H2O <=> 2-Oxoglutarate + Ammonia + NADH + H+ (R00243, EC 1.4.1.2). Catalysed by glutamate dehydrogenase: Sput200_2218.
L-Glutamate <=> Ammonia + 2-Oxoglutarate. L-Glutamate + NADP+ + H2O <=> 2-Oxoglutarate + Ammonia + NADPH + H+ (R00248, EC 1.4.1.13). Catalysed by glutamate synthase (NADPH) large chain: Sput200_1141; glutamate synthase (NADPH) small chain: Sput200_1140.
L-Glutamine + 2-Oxoglutarate => L-Glutamate. 2 L-Glutamate + NADP+ <=> L-Glutamine + 2-Oxoglutarate + NADPH + H+ (R00114, EC 1.4.1.13). Catalysed by glutamate synthase (NADPH) large chain: Sput200_1141; glutamate synthase (NADPH) small chain: Sput200_1140.
L-Glutamate => L-Glutamine. ATP + L-Glutamate + Ammonia <=> ADP + Orthophosphate + L-Glutamine (R00253, EC 6.3.1.2). Catalysed by glutamine synthetase: Sput200_0276, Sput200_1098.
L-Glutamine => Ammonia + L-Glutamate. L-Glutamine + H2O <=> L-Glutamate + Ammonia (R00256, EC 3.5.1.2, 6.3.5.5). Catalysed by glutaminase: Sput200_2834; carbamoyl-phosphate synthase large subunit: Sput200_3044; carbamoyl-phosphate synthase small subunit: Sput200_3045.
L-Glutamine => Carbamoyl phosphate. 2 ATP + L-Glutamine + HCO3- + H2O <=> 2 ADP + Orthophosphate + L-Glutamate + Carbamoyl phosphate (R00575, EC 6.3.5.5). Catalysed by carbamoyl-phosphate synthase large subunit: Sput200_3044; carbamoyl-phosphate synthase small subunit: Sput200_3045.
L-Glutamine => D-Glucosamine 6-phosphate. L-Glutamine + D-Fructose 6-phosphate <=> L-Glutamate + D-Glucosamine 6-phosphate (R00768, EC 2.6.1.16). Catalysed by glutamine---fructose-6-phosphate transaminase (isomerizing): Sput200_1077, Sput200_4280.
L-Glutamine => 5-Phosphoribosylamine. 5-Phosphoribosylamine + Diphosphate + L-Glutamate <=> L-Glutamine + 5-Phospho-alpha-D-ribose 1-diphosphate + H2O (R01072, EC 2.4.2.14). Catalysed by amidophosphoribosyltransferase: Sput200_2460.
(S)-1-Pyrroline-5-carboxylate <=> L-Glutamate. (S)-1-Pyrroline-5-carboxylate + NAD+ + 2 H2O <=> L-Glutamate + NADH + H+ (R00707, EC 1.2.1.88). Catalysed by RHH-type transcriptional regulator, proline utilization regulon repressor / proline dehydrogenase / delta 1-pyrroline-5-carboxylate dehydrogenase: Sput200_3208.
(S)-1-Pyrroline-5-carboxylate <=> L-Glutamate. (S)-1-Pyrroline-5-carboxylate + NADP+ + 2 H2O <=> L-Glutamate + NADPH + H+ (R00708, EC 1.2.1.88). Catalysed by RHH-type transcriptional regulator, proline utilization regulon repressor / proline dehydrogenase / delta 1-pyrroline-5-carboxylate dehydrogenase: Sput200_3208.
L-Alanine <=> Pyruvate. L-Alanine + 2-Oxoglutarate <=> Pyruvate + L-Glutamate (R00258, EC 2.6.1.2). Catalysed by alanine-synthesizing transaminase: Sput200_2119.
Pyruvate => L-Alanine. L-Alanine + NAD+ + H2O <=> Pyruvate + Ammonia + NADH + H+ (R00396, EC 1.4.1.1). Catalysed by alanine dehydrogenase: Sput200_1996.
L-Alanine => Pyruvate. L-Alanine + Glyoxylate <=> Pyruvate + Glycine (R00369, EC 2.6.1.44). Catalysed by alanine-glyoxylate transaminase / serine-glyoxylate transaminase / serine-pyruvate transaminase: Sput200_3623.
L-Aspartate <=> Oxaloacetate. L-Aspartate + 2-Oxoglutarate <=> Oxaloacetate + L-Glutamate (R00355, EC 2.6.1.1). Catalysed by aspartate aminotransferase: Sput200_1965.
L-Aspartate => Oxaloacetate. L-Aspartate + H2O + Oxygen <=> Oxaloacetate + Ammonia + Hydrogen peroxide (R00357, EC 1.4.3.16). Catalysed by L-aspartate oxidase: Sput200_1157.
L-Asparagine => L-Aspartate. L-Asparagine + H2O <=> L-Aspartate + Ammonia (R00485, EC 3.5.1.1). Catalysed by L-asparaginase: Sput200_1931; L-asparaginase / beta-aspartyl-peptidase: Sput200_2093.
L-Aspartate <=> L-Asparagine. ATP + L-Aspartate + L-Glutamine + H2O <=> AMP + Diphosphate + L-Asparagine + L-Glutamate (R00578, EC 6.3.5.4). Catalysed by asparagine synthase (glutamine-hydrolysing): Sput200_1609.
L-Aspartate => N6-(1,2-Dicarboxyethyl)-AMP. GTP + IMP + L-Aspartate <=> GDP + Orthophosphate + N6-(1,2-Dicarboxyethyl)-AMP (R01135, EC 6.3.4.4). Catalysed by adenylosuccinate synthase: Sput200_2935, Sput200_0676.
N6-(1,2-Dicarboxyethyl)-AMP => Fumarate. N6-(1,2-Dicarboxyethyl)-AMP <=> Fumarate + AMP (R01083, EC 4.3.2.2). Catalysed by adenylosuccinate lyase: Sput200_2258.
L-Aspartate => N-Carbamoyl-L-aspartate. Carbamoyl phosphate + L-Aspartate <=> Orthophosphate + N-Carbamoyl-L-aspartate (R01397, EC 2.1.3.2). Catalysed by aspartate carbamoyltransferase catalytic subunit: Sput200_1125.
L-Aspartate => N-(L-Arginino)succinate. ATP + L-Citrulline + L-Aspartate <=> AMP + Diphosphate + N-(L-Arginino)succinate (R01954, EC 6.3.4.5). Catalysed by argininosuccinate synthase: Sput200_4026.
N-(L-Arginino)succinate => Fumarate. N-(L-Arginino)succinate <=> Fumarate + L-Arginine (R01086, EC 4.3.2.1). Catalysed by argininosuccinate lyase: Sput200_4025.

Name of this pathway: Alanine, aspartate and glutamate metabolism - Shewanella putrefaciens 200
KEGG pathway shp00250
Class: Metabolism > Amino acid metabolism
